Pathway: Vancomycin resistance - Arthrobacter sp. ERGS1:01
KEGG pathway are01502
Organism: Arthrobacter sp. ERGS1:01 (Prokaryotes > Bacteria > Actinomycetota > Arthrobacter)
Derived from the reference map by orthology, which does not show that the pathway is active here.
Class: Human Diseases > Drug resistance: antimicrobial

Vancomycin (VCM) is a glycopeptide antibiotic agent that inhibits the synthesis of peptidolgycan in the production of bacterial cell walls. It is active in most Gram-positive bacteria and acts by binding to the D-Ala-D-Ala C-terminus of pentapeptide, thus blocking the addition of subunits to the peptidoglycan backbone. The resistance to VCM was first described among enterococci in the late 1980s in Europe. Subsequently, vancomycin-resistant enteococci (VRE) have been observed in many countries. The genes encoding resistance are carried on plasmids that can tranfer themselves from cell to cell and on tranponsons that can jump from plamids to the chromosome. Up to now, at least six resistance operon types are characterized, namely VanA, VanB, VanC, VanD, VanE and VanG. The VanA and VanB operons are detected on plasmids or in the chromosome, whereas the rest are found in the chromosome. In addition, Streptomyces, which is non-pathogenic, non-glycopeptide-producing actinomycete, also shows high-level resistance to VCM. In Streptomyces, novel genes (vanK and vanJ) are characterized with no counterparts found in the resistance clusters of pathogenic bacteria. The expression of vancomycin resistance pathway is induced by the VanS-VanR two component system, and D-Ala-D-Lac or D-Ala-D-Ser dipsipeptides are formed in place of D-Ala-D-Ala dipeptide. Thus, VCM cannot bind to pentadepsipeptide[D-Lac] or pentadepsipeptide[D-Ser]. The D-Ala-D-Lac variation shows high levels of resistance to VCM, especially in VanA type, wheras the D-Ala-D-Ser variation shows low levels of resistance. The modified pepidoglycan can interact with cross-linking enzymes (PBPs), thus cell wall is successfully formed.

[Interactions and regulation (reference wiring, genes placed by orthology)]
* Vancomycin is linked to AL755_06815 [vanSAc] (relation type not given).
* AL755_06815 [vanSAc] activates AL755_06820 [vanRAc] by phosphorylation.
* AL755_06820 [vanRAc] induces expression of AL755_18560 [vanY]/AL755_16885 [vanY]/AL755_06825 [vanY].

[Genes]
* AL755_06815: histidine kinase [K18351; EC 2.7.13.3]
* AL755_06820: transcriptional regulator [K18352]
* AL755_15065: D-alanine--D-alanine ligase [K01921; EC 6.3.2.4]
* AL755_05450: alanine racemase [K01775; EC 5.1.1.1]
* AL755_18460: alanine racemase [K01775; EC 5.1.1.1]
* AL755_08240: UDP-N-acetylmuramoyl-tripeptide--D-alanyl-D-alanine ligase [K01929; EC 6.3.2.10]
* AL755_08245: phospho-N-acetylmuramoyl-pentapeptide-transferase [K01000; EC 2.7.8.13]
* AL755_12745: hypothetical protein [K02563; EC 2.4.1.227]
* AL755_08260: UDP-diphospho-muramoylpentapeptide beta-N-acetylglucosaminyltransferase [K02563; EC 2.4.1.227]
* AL755_18560: hypothetical protein [K07260; EC 3.4.17.14]
* AL755_16885: hypothetical protein [K07260; EC 3.4.17.14]
* AL755_06825: peptidase M15 [K07260; EC 3.4.17.14]
* AL755_15810: hypothetical protein [K18353]
